Glycolysis/gluconeogenesis in Escherichia coli BL21DE3
Subsystem of AGORA2 Escherichia coli BL21DE3, a genome-scale metabolic model of Escherichia coli BL21DE3, version 2.01. It holds 38 reactions and 67 genes.

reaction | equation | compartment | EC | gene rule | PMID
6-phospho-beta-glucosidase | Water + Salicin 6-phosphate -> 2-(Hydroxymethyl)phenol + D-Glucose 6-phosphate | cytosol | 3.2.1.86 | B21_RS14290 or WP_000110340.1 or B21_RS18825 or WP_012775976.1 or WP_000078754.1 or WP_000643219.1 | -
alpha-D-Glucose 6-phosphate ketol-isomerase | D-Glucose 6-phosphate <-> beta-D-glucose 6-phosphate | cytosol | 5.3.1.9 | B21_RS20490 or WP_000789986.1 | -
beta-D-Glucose 6-phosphate ketol-isomerase | beta-D-glucose 6-phosphate <-> D-Fructose 6-phosphate | cytosol | 5.3.1.9 | B21_RS20490 or WP_000789986.1 | -
Phosphofructokinase | ATP + D-Fructose 6-phosphate -> ADP + D-Fructose 1,6-bisphosphate + proton | cytosol | 2.7.1.11 | 469008.4.1980_23.peg or 469008.4.4274_22.peg | -
Fructose-Bisphosphate Aldolase | D-Fructose 1,6-bisphosphate <-> Dihydroxyacetone phosphate + Glyceraldehyde 3-phosphate | cytosol | 4.1.2.13 | 469008.4.1609_4.peg or 469008.4.829_5.peg | -
Triose-Phosphate Isomerase | Dihydroxyacetone phosphate <-> Glyceraldehyde 3-phosphate | cytosol | 5.3.1.1 | 469008.4.4270_45.peg | -
Glyceraldehyde-3-Phosphate Dehydrogenase | Glyceraldehyde 3-phosphate + Nicotinamide adenine dinucleotide + hydrogenphosphate <-> 3-Phospho-D-glyceroyl phosphate + proton + Nicotinamide adenine dinucleotide - reduced | cytosol | 1.2.1.12, 1.2.1.59 | 469008.4.2291_11.peg | -
Acylphosphatase | 3-Phospho-D-glyceroyl phosphate + Water -> 3-Phospho-D-glycerate + proton + hydrogenphosphate | cytosol | 3.6.1.7 | B21_RS05160 | -
Phosphoglycerate Kinase | 3-Phospho-D-glycerate + ATP <-> 3-Phospho-D-glyceroyl phosphate + ADP | cytosol | 2.7.2.3 | 469008.4.828_30.peg | -
Diphosphoglyceromutase | 3-Phospho-D-glyceroyl phosphate <-> 2,3-bisphosphonato-D-glycerate(5-) + proton | cytosol | 5.4.2.4 | B21_RS10295 or B21_RS10190 | -
Phosphoglycerate Mutase | D-Glycerate 2-phosphate <-> 3-Phospho-D-glycerate | cytosol | 5.4.2.1, 5.4.2.11, 5.4.2.12 | 469008.4.118_34.peg or 469008.4.3007_33.peg or 469008.4.3752_33.peg | -
Fructose-Bisphosphatase | D-Fructose 1,6-bisphosphate + Water -> D-Fructose 6-phosphate + hydrogenphosphate | cytosol | 3.1.3.11 | 469008.4.3943_8.peg or 469008.4.4264_10.peg or 469008.4.824_10.peg | -
Glucose-6-Phosphate Isomerase | D-Glucose 6-phosphate <-> D-Fructose 6-phosphate | cytosol | 5.3.1.9 | 469008.4.4167_27.peg | -
phosphoglucomutase | beta D-Glucose 1-phosphate <-> beta-D-glucose 6-phosphate | cytosol | 5.4.2.2 | (B21_RS06920 or WP_000775758.1) or (B21_RS06920 or WP_000775758.1) | -
Phosphoglucomutase | D-Glucose 1-phosphate <-> D-Glucose 6-phosphate | cytosol | 5.4.2.2, 5.4.2.5, 5.4.2.8 | (B21_RS03310 or WP_001320171.1) or (WP_000775758.1 or B21_RS06920) | -
Salicin 6 phosphate glucohydrolase | Water + Salicin 6-phosphate -> 2-(Hydroxymethyl)phenol + beta-D-glucose 6-phosphate | cytosol | 3.2.1.86 | B21_RS13395 or (B21_RS18825 or WP_000110340.1 or B21_RS14290 or WP_012775976.1 or WP_000643219.1 or WP_000078754.1) or (WP_000078754.1 or WP_000643219.1 or WP_012775976.1 or B21_RS14290 or B21_RS18825 or WP_000110340.1) | -
Arbutin 6-phosphate glucohydrolase | Arbutin 6-phosphate + Water -> D-Glucose 6-phosphate + Hydroquinone | cytosol | 3.2.1.86 | WP_012775976.1 or WP_000078754.1 or WP_000643219.1 or B21_RS14290 or B21_RS18825 or WP_000110340.1 | -
Arbutin 6-phosphate glucohydrolase | Arbutin 6-phosphate + Water -> beta-D-glucose 6-phosphate + Hydroquinone | cytosol | 3.2.1.86 | B21_RS13395 or (WP_000643219.1 or WP_000078754.1 or WP_012775976.1 or B21_RS18825 or WP_000110340.1 or B21_RS14290) or (WP_012775976.1 or WP_000078754.1 or WP_000643219.1 or B21_RS14290 or B21_RS18825 or WP_000110340.1) | -
alpha-D-Hexose 1-phosphate 1,6-phosphomutase | alpha-D-Hexose 1-phosphate <-> alpha-D-Hexose 6-phosphate | cytosol | - | WP_000775758.1 or B21_RS06920 | -
alcohol dehydrogenase (ethanol) | Ethanol + Nicotinamide adenine dinucleotide <-> Acetaldehyde + proton + Nicotinamide adenine dinucleotide - reduced | cytosol | 1.1.1.1, 1.1.1.71 | (B21_RS07645 or B21_RS01485 or WP_000645220.1 or B21_RS06480 or B21_RS18005 or WP_001301151.1 or WP_001058802.1 or B21_RS21770) or (B21_RS07645 or WP_001301151.1 or B21_RS18005 or B21_RS21770 or WP_001058802.1 or B21_RS06480 or WP_000645220.1 or B21_RS01485) | -
Aldehyde Dehydrogenase (Acetaldehyde, NAD) | Acetaldehyde + Water + Nicotinamide adenine dinucleotide -> Acetate + 2 proton + Nicotinamide adenine dinucleotide - reduced | cytosol | 1.2.1.3, 1.2.1.5 | WP_000138605.1 or WP_000153502.1 or WP_001300944.1 or WP_071777032.1 or WP_000115936.1 or WP_001075690.1 | -
Acetyl Coenzyme A Synthetase | Acetate + ATP + Coenzyme A -> Acetyl-CoA + AMP + Diphosphate | cytosol | 6.2.1.1 | B21_RS20740 or WP_000078239.1 | -
pyruvate dehydrogenase (dihydrolipoamide) reversible | S-Acetyldihydrolipoamide + Coenzyme A <-> Acetyl-CoA + dihydrolipoamide | cytosol | 2.3.1.12 | B21_RS00600 | -
pyruvate dehydrogenase (dihydrolipoamide dehydrogenase) | dihydrolipoamide + Nicotinamide adenine dinucleotide -> proton + lipoamide + Nicotinamide adenine dinucleotide - reduced | cytosol | 1.8.1.4 | B21_RS00605 or B21_RS00605 or B21_RS01375 | -
aldehyde dehydrogenase D glyceraldehyde NAD | D-Glyceraldehyde + Water + Nicotinamide adenine dinucleotide -> D-glycerate + 2 proton + Nicotinamide adenine dinucleotide - reduced | cytosol | - | WP_000153502.1 or WP_000138605.1 or WP_071777032.1 or WP_001300944.1 or WP_001075690.1 or WP_000115936.1 | -
6-phospho-beta-glucosidase | 6-Phospho-beta-D-glucosyl-(1,4)-D-glucose + Water -> D-Glucose 6-phosphate + D-glucose | cytosol | 3.2.1.86 | (B21_RS14290 or B21_RS18825 or WP_000110340.1 or WP_000078754.1 or WP_000643219.1 or WP_012775976.1) or (B21_RS14290 or WP_000110340.1 or B21_RS18825 or WP_012775976.1 or WP_000078754.1 or WP_000643219.1) | -
aldose 1-epimerase (glucose), reversible | beta D-glucose <-> D-glucose | cytosol | 5.1.3.3 | WP_001295268.1 | -
Hexokinase (D-Glucose:ATP) | ATP + D-glucose -> ADP + D-Glucose 6-phosphate + proton | cytosol | 2.7.1.1, 2.7.1.2 | WP_000170346.1 or B21_RS11915 | -
Enolase | D-Glycerate 2-phosphate <-> Water + Phosphoenolpyruvate | cytosol | 4.2.1.11 | 469008.4.972_3.peg | -
Pyruvate Kinase | ADP + proton + Phosphoenolpyruvate -> ATP + Pyruvate | cytosol | 2.7.1.40 | 469008.4.1839_36.peg or 469008.4.2029_36.peg | -
L-Lactate Dehydrogenase | L-lactate + Nicotinamide adenine dinucleotide <-> proton + Nicotinamide adenine dinucleotide - reduced + Pyruvate | cytosol | 1.1.1.27 | B21_RS18105 or B21_RS18105 | -
phosphoenolpyruvate synthase | ATP + Water + Pyruvate -> AMP + 2 proton + Phosphoenolpyruvate + hydrogenphosphate | cytosol | 2.7.9.2 | WP_000069410.1 or B21_RS08770 | -
fructose-1-phosphate kinase | ATP + D-Fructose 1-phosphate -> ADP + D-Fructose 1,6-bisphosphate + proton | cytosol | 2.7.1.56 | unknown gene and (WP_000091263.1 or B21_RS10880) | -
Glucose-1-phosphatase, irreversible | D-Glucose 1-phosphate + Water -> D-glucose + hydrogenphosphate | cytosol | - | B21_RS05335 | -
glucose-1-phosphate adenylyltransferase | ATP + D-Glucose 1-phosphate + proton -> ADP alpha-D-glucoside(2-) + Diphosphate | cytosol | 2.7.7.27 | (WP_000253975.1 or B21_RS17125) and unknown gene | -
ATPD-glucose 6-phosphotransferase | ATP + beta D-glucose -> ADP + beta-D-glucose 6-phosphate + proton | cytosol | 2.7.1.1 | B21_RS11915 or WP_000170346.1 | -
3-Phospho-D-erythronate hydro-lyase | 3-Phospho-D-erythronate <-> Water + Phosphoenol-4-deoxy-3-tetrulosonate | cytosol | - | WP_001255628.1 or B21_RS11350 | -
Phosphofructokinase | ATP + D-Tagatose 6-phosphate -> ADP + proton + D-Tagatose 1,6-biphosphate | cytosol | 2.7.1.11 | (unknown gene and (WP_000091263.1 or B21_RS10880)) or B21_RS19925 or WP_001260328.1 | -

Genes: B21_RS14290, WP_000110340.1, B21_RS18825, WP_012775976.1, WP_000078754.1, WP_000643219.1, B21_RS13395, B21_RS20740, WP_000078239.1, B21_RS05160, WP_000775758.1, B21_RS06920, B21_RS07645, B21_RS01485, WP_000645220.1, B21_RS06480, B21_RS18005, WP_001301151.1, WP_001058802.1, B21_RS21770, WP_000138605.1, WP_000153502.1, WP_001300944.1, WP_071777032.1, WP_000115936.1, WP_001075690.1, B21_RS10295, B21_RS10190, 469008.4.972_3.peg, 469008.4.1609_4.peg, 469008.4.829_5.peg, 469008.4.3943_8.peg, 469008.4.4264_10.peg, 469008.4.824_10.peg, WP_000091263.1, B21_RS10880, B21_RS05335, B21_RS20490, WP_000789986.1, WP_001295268.1, 469008.4.2291_11.peg, WP_000253975.1, B21_RS17125, WP_000170346.1, B21_RS11915, B21_RS18105, B21_RS00600, B21_RS00605, B21_RS01375, WP_001255628.1, B21_RS11350, 469008.4.1980_23.peg, 469008.4.4274_22.peg, B21_RS19925, WP_001260328.1, 469008.4.4167_27.peg, 469008.4.828_30.peg, 469008.4.118_34.peg, 469008.4.3007_33.peg, 469008.4.3752_33.peg, B21_RS03310, WP_001320171.1, WP_000069410.1, B21_RS08770, 469008.4.1839_36.peg, 469008.4.2029_36.peg, 469008.4.4270_45.peg